AGORA 1.03 Escherichia coli O157:H7 str. Sakai: Transport, extracellular (part 1 of 2)
Organism: Escherichia coli O157:H7 str. Sakai
238 reactions and 232 genes.

1. 1,5-Diaminopentane (cadaverine) export
   1,5-Diaminopentane [cytosol] → 1,5-Diaminopentane [extracellular space]

2. Lysine/Cadaverine antiporter
   1,5-Diaminopentane [cytosol] + H+ [extracellular space] + L-lysinium(1+) [extracellular space] ⇌ 1,5-Diaminopentane [extracellular space] + H+ [cytosol] + L-lysinium(1+) [cytosol]
   Genes: 386585.9.peg.5345

3. L-lysine reversible transport via proton symport
   H+ [extracellular space] + L-lysinium(1+) [extracellular space] ⇌ H+ [cytosol] + L-lysinium(1+) [cytosol]
   Genes: 386585.9.peg.3177

4. L-lysine transport out via proton antiport (cytoplasm to extracellular)
   H+ [extracellular space] + L-lysinium(1+) [cytosol] → H+ [cytosol] + L-lysinium(1+) [extracellular space]
   Genes: 386585.9.peg.3599

5. L-lysine transport via ABC system, EC 3.6.3.21
   ATP [cytosol] + H2O [cytosol] + L-lysinium(1+) [extracellular space] → ADP [cytosol] + H+ [cytosol] + L-lysinium(1+) [cytosol] + phosphate [cytosol]
   Genes: 386585.9.peg.3334

6. 4-Hydroxybenzoate transport via proton symport
   4-hydroxybenzoate [extracellular space] + H+ [extracellular space] ⇌ 4-hydroxybenzoate [cytosol] + H+ [cytosol]

7. Transport of 5-S-Methyl-5-Thioadenosine
   5-Methylthioadenosine [extracellular space] ⇌ 5-Methylthioadenosine [cytosol]

8. Acetaldehyde Reversible Transport
   acetaldehyde [extracellular space] ⇌ acetaldehyde [cytosol]

9. N-Acetyl-D-glucosamine transport via PEP:Pyr PTS
   N-acetyl-D-glucosamine [extracellular space] + Phosphoenolpyruvate [cytosol] → N-acetyl-D-glucosamine 6-phosphate(2-) [cytosol] + pyruvate [cytosol]
   Genes: (386585.9.peg.3407 and 386585.9.peg.822) or (386585.9.peg.3435 and 386585.9.peg.822) or (386585.9.peg.3853 and 386585.9.peg.822) or (386585.9.peg.5100 and 386585.9.peg.822)

10. N-acetylneuraminic acid uptake via ABC transporter
   N-acetylneuraminate [extracellular space] + ATP [cytosol] + H2O [cytosol] → N-acetylneuraminate [cytosol] + ADP [cytosol] + H+ [cytosol] + phosphate [cytosol]

11. Acetate Reversible Transport via Proton Symport
   acetate [extracellular space] + H+ [extracellular space] ⇌ acetate [cytosol] + H+ [cytosol]

12. Adenosine Transport Cnt3
   Adenosine [extracellular space] + H+ [extracellular space] ⇌ Adenosine [cytosol] + H+ [cytosol]
   Genes: 386585.9.peg.3416 or 386585.9.peg.4008

13. Adenosylcobalamin transport via ABC system
   Adenosylcobalamin [extracellular space] + ATP [cytosol] + H2O [cytosol] → Adenosylcobalamin [cytosol] + ADP [cytosol] + H+ [cytosol] + phosphate [cytosol]
   Genes: 386585.9.peg.2530 and 386585.9.peg.2532 and 386585.9.peg.262

14. 2-oxoglutarate reversible transport via symport
   2-Oxoglutarate [extracellular space] + H+ [extracellular space] ⇌ 2-Oxoglutarate [cytosol] + H+ [cytosol]
   Genes: 386585.9.peg.3609 or 386585.9.peg.919

15. L-alanyl-L-aspartate transport via ABC system
   L-alanyl-L-aspartate [extracellular space] + ATP [cytosol] + H2O [cytosol] → ADP [cytosol] + L-alanyl-L-aspartate [cytosol] + H+ [cytosol] + phosphate [cytosol]
   Genes: 386585.9.peg.1024 or (386585.9.peg.1845 and 386585.9.peg.1847 and 386585.9.peg.1848 and 386585.9.peg.1849) or 386585.9.peg.2196 or 386585.9.peg.3203 or 386585.9.peg.4629 or 386585.9.peg.602

16. L-alanyl-L-glutamine transport via ABC system
   L-alanyl-L-glutamine [extracellular space] + ATP [cytosol] + H2O [cytosol] → ADP [cytosol] + L-alanyl-L-glutamine [cytosol] + H+ [cytosol] + phosphate [cytosol]
   Genes: 386585.9.peg.1024 or (386585.9.peg.1845 and 386585.9.peg.1847 and 386585.9.peg.1848 and 386585.9.peg.1849) or 386585.9.peg.2196 or 386585.9.peg.3203 or 386585.9.peg.4629 or 386585.9.peg.602

17. L-alanyl-L-glutamate transport via ABC system
   L-alanyl-L-glutamate [extracellular space] + ATP [cytosol] + H2O [cytosol] → ADP [cytosol] + L-alanyl-L-glutamate [cytosol] + H+ [cytosol] + phosphate [cytosol]
   Genes: 386585.9.peg.1024 or (386585.9.peg.1845 and 386585.9.peg.1847 and 386585.9.peg.1848 and 386585.9.peg.1849) or 386585.9.peg.2196 or 386585.9.peg.3203 or 386585.9.peg.4629 or 386585.9.peg.602

18. L-alanylglycine transport via ABC system
   L-alanylglycine [extracellular space] + ATP [cytosol] + H2O [cytosol] → ADP [cytosol] + L-alanylglycine [cytosol] + H+ [cytosol] + phosphate [cytosol]
   Genes: 386585.9.peg.1024 or (386585.9.peg.1845 and 386585.9.peg.1847 and 386585.9.peg.1848 and 386585.9.peg.1849) or 386585.9.peg.2196 or 386585.9.peg.3203 or 386585.9.peg.4629 or 386585.9.peg.602

19. L-alanyl-L-histidine transport via ABC system
   L-alanyl-L-histidine [extracellular space] + ATP [cytosol] + H2O [cytosol] → ADP [cytosol] + L-alanyl-L-histidine [cytosol] + H+ [cytosol] + phosphate [cytosol]
   Genes: 386585.9.peg.1024 or (386585.9.peg.1845 and 386585.9.peg.1847 and 386585.9.peg.1848 and 386585.9.peg.1849) or 386585.9.peg.2196 or 386585.9.peg.3203 or 386585.9.peg.4629 or 386585.9.peg.602

20. L-alanyl-L-leucine transport via ABC system
   L-alanyl-L-leucine [extracellular space] + ATP [cytosol] + H2O [cytosol] → ADP [cytosol] + L-alanyl-L-leucine [cytosol] + H+ [cytosol] + phosphate [cytosol]
   Genes: 386585.9.peg.1024 or (386585.9.peg.1845 and 386585.9.peg.1847 and 386585.9.peg.1848 and 386585.9.peg.1849) or 386585.9.peg.2196 or 386585.9.peg.3203 or 386585.9.peg.4629 or 386585.9.peg.602

21. L-alanyl-L-threonine transport via ABC system
   L-alanyl-L-threonine [extracellular space] + ATP [cytosol] + H2O [cytosol] → ADP [cytosol] + L-alanyl-L-threonine [cytosol] + H+ [cytosol] + phosphate [cytosol]
   Genes: 386585.9.peg.1024 or (386585.9.peg.1845 and 386585.9.peg.1847 and 386585.9.peg.1848 and 386585.9.peg.1849) or 386585.9.peg.2196 or 386585.9.peg.3203 or 386585.9.peg.4629 or 386585.9.peg.602

22. L-Alanine Reversible Transport via Proton Symport
   L-alanine [extracellular space] + H+ [extracellular space] ⇌ L-alanine [cytosol] + H+ [cytosol]
   Genes: 386585.9.peg.104

23. Allatoin transport in via proton symport
   Allantoin [extracellular space] + H+ [extracellular space] ⇌ Allantoin [cytosol] + H+ [cytosol]
   Genes: 386585.9.peg.679

24. L-arabinose transport via ABC system, EC 3.6.3.17
   L-arabinose [extracellular space] + ATP [cytosol] + H2O [cytosol] → ADP [cytosol] + L-arabinose [cytosol] + H+ [cytosol] + phosphate [cytosol]
   Genes: 386585.9.peg.2002 or (386585.9.peg.2732 and 386585.9.peg.2733 and 386585.9.peg.2734 and 386585.9.peg.2735)

25. L-arabinose transport via proton symport
   L-arabinose [extracellular space] + H+ [extracellular space] ⇌ L-arabinose [cytosol] + H+ [cytosol]
   Genes: 386585.9.peg.3865 or 386585.9.peg.3985

26. L-arginine transport via ABC system, EC 3.6.3.21
   L-argininium(1+) [extracellular space] + ATP [cytosol] + H2O [cytosol] → ADP [cytosol] + L-argininium(1+) [cytosol] + H+ [cytosol] + phosphate [cytosol]
   Genes: 386585.9.peg.1061 and 386585.9.peg.1062 and 386585.9.peg.1063 and 386585.9.peg.1065

27. Y+Lat2 Utilized Transport
   L-argininium(1+) [extracellular space] + Ornithine [cytosol] ⇌ L-argininium(1+) [cytosol] + Ornithine [extracellular space]
   Genes: 386585.9.peg.2421

28. ornithine transport via ABC system, EC 3.6.3.21
   ATP [cytosol] + H2O [cytosol] + Ornithine [extracellular space] → ADP [cytosol] + H+ [cytosol] + Ornithine [cytosol] + phosphate [cytosol]
   Genes: 386585.9.peg.3334

29. putrescine/ornithine antiporter
   Ornithine [cytosol] + Putrescine [extracellular space] ⇌ Ornithine [extracellular space] + Putrescine [cytosol]
   Genes: 386585.9.peg.836

30. putrescine excretion (cytosol to extracellular)
   Putrescine [cytosol] → Putrescine [extracellular space]

31. Putrescine-ABC transport, EC 3.6.3.31
   ATP [cytosol] + H2O [cytosol] + Putrescine [extracellular space] → ADP [cytosol] + H+ [cytosol] + phosphate [cytosol] + Putrescine [cytosol]
   Genes: (386585.9.peg.1053 and 386585.9.peg.1054 and 386585.9.peg.1055 and 386585.9.peg.1601 and 386585.9.peg.1602 and 386585.9.peg.1670 and 386585.9.peg.1671) or (386585.9.peg.1053 and 386585.9.peg.1054 and 386585.9.peg.1055 and 386585.9.peg.1601 and 386585.9.peg.1602 and 386585.9.peg.1670 and 386585.9.peg.1671 and 386585.9.peg.2144 and 386585.9.peg.2145 and 386585.9.peg.2146 and 386585.9.peg.2147) or (386585.9.peg.1053 and 386585.9.peg.1054 and 386585.9.peg.1055 and 386585.9.peg.2144 and 386585.9.peg.2145 and 386585.9.peg.2146 and 386585.9.peg.2147)

32. putrescine transport in via proton symport
   H+ [extracellular space] + Putrescine [extracellular space] → H+ [cytosol] + Putrescine [cytosol]
   Genes: 386585.9.peg.836

33. L arginine transport in via proton symport
   L-argininium(1+) [extracellular space] + H+ [extracellular space] → L-argininium(1+) [cytosol] + H+ [cytosol]

34. L-asparagine reversible transport via proton symport
   L-asparagine [extracellular space] + H+ [extracellular space] ⇌ L-asparagine [cytosol] + H+ [cytosol]

35. arsenite transport via diffusion
   arsenite [extracellular space] ⇌ arsenite [cytosol]
   Genes: 386585.9.peg.4570

36. Arsenate transport via permease
   arsenate [extracellular space] ⇌ arsenate [cytosol]
   Genes: 386585.9.peg.4570

37. L-aspartate transport via ABC system, EC 3.6.3.21
   L-aspartate(1-) [extracellular space] + ATP [cytosol] + H2O [cytosol] → ADP [cytosol] + L-aspartate(1-) [cytosol] + H+ [cytosol] + phosphate [cytosol]
   Genes: 386585.9.peg.4324 and 386585.9.peg.4325 and 386585.9.peg.4326 and 386585.9.peg.805 and 386585.9.peg.806 and 386585.9.peg.807 and 386585.9.peg.808

38. L-aspartate transport in via proton symport
   L-aspartate(1-) [extracellular space] + H+ [extracellular space] → L-aspartate(1-) [cytosol] + H+ [cytosol]
   Genes: 386585.9.peg.5286

39. L-asparate transport via proton symport (3 H)
   L-aspartate(1-) [extracellular space] + 3 H+ [extracellular space] → L-aspartate(1-) [cytosol] + 3 H+ [cytosol]
   Genes: 386585.9.peg.5335 and 386585.9.peg.5350

40. Bile acid transport, cholate
   Cholate [extracellular space] + H+ [extracellular space] ⇌ Cholate [cytosol] + H+ [cytosol]

41. Bile acid transport, 7-Dehydrocholate
   3alpha,12alpha-Dihydroxy-7-oxo-5beta-cholanate [extracellular space] + H+ [extracellular space] ⇌ 3alpha,12alpha-Dihydroxy-7-oxo-5beta-cholanate [cytosol] + H+ [cytosol]

42. Biotin transport via ABC system
   ATP [cytosol] + Biotin [extracellular space] + H2O [cytosol] → ADP [cytosol] + Biotin [cytosol] + H+ [cytosol] + phosphate [cytosol]

43. butanesulfonate transport via ABC system
   ATP [cytosol] + butanesulfonate [extracellular space] + H2O [cytosol] → ADP [cytosol] + butanesulfonate [cytosol] + H+ [cytosol] + phosphate [cytosol]
   Genes: 386585.9.peg.1138 and 386585.9.peg.1139 and 386585.9.peg.1141

44. Butyrate transport via proton symport
   butyrate [extracellular space] + H+ [extracellular space] → butyrate [cytosol] + H+ [cytosol]

45. Calcium transport via proton antiport, irreversible
   calcium(2+) [extracellular space] + H+ [cytosol] → calcium(2+) [cytosol] + H+ [extracellular space]
   Genes: 386585.9.peg.1821

46. Cob(1)alamin transport via ABC system, EC 3.6.3.33
   ATP [cytosol] + Cob(I)alamin [extracellular space] + H2O [cytosol] → ADP [cytosol] + Cob(I)alamin [cytosol] + H+ [cytosol] + phosphate [cytosol]
   Genes: 386585.9.peg.2530 and 386585.9.peg.2532 and 386585.9.peg.262 and 386585.9.peg.5121

47. Cob(II)alamin transport via ABC system
   ATP [cytosol] + Cob(II)alamin [extracellular space] + H2O [cytosol] → ADP [cytosol] + Cob(II)alamin [cytosol] + H+ [cytosol] + phosphate [cytosol]
   Genes: 386585.9.peg.2530 and 386585.9.peg.2532 and 386585.9.peg.262

48. cadmium transport out via ABC system, EC 3.6.3.3, 3.6.3.46
   ATP [cytosol] + Cadmium [cytosol] + H2O [cytosol] → ADP [cytosol] + Cadmium [extracellular space] + H+ [cytosol] + phosphate [cytosol]
   Genes: 386585.9.peg.4511

49. L-cysteinylglycine transport via ABC system
   ATP [cytosol] + L-cysteinylglycine [extracellular space] + H2O [cytosol] → ADP [cytosol] + L-cysteinylglycine [cytosol] + H+ [cytosol] + phosphate [cytosol]
   Genes: 386585.9.peg.1024 or (386585.9.peg.1845 and 386585.9.peg.1847 and 386585.9.peg.1848 and 386585.9.peg.1849) or 386585.9.peg.2196 or 386585.9.peg.3203 or 386585.9.peg.4629 or 386585.9.peg.602

50. choline transport via proton symport, reversible
   Choline [extracellular space] + H+ [extracellular space] ⇌ Choline [cytosol] + H+ [cytosol]
   Genes: 386585.9.peg.2630 or 386585.9.peg.452

51. trans-Cinnamate transport in via proton symport reversible
   trans-Cinnamate [extracellular space] + H+ [extracellular space] ⇌ trans-Cinnamate [cytosol] + H+ [cytosol]

52. CO2 Transporter via Diffusion
   CO2 [extracellular space] ⇌ CO2 [cytosol]

53. cobalt transport in/out via permease (no H+)
   Co2+ [cytosol] ⇌ Co2+ [extracellular space]
   Genes: 386585.9.peg.4954 and 386585.9.peg.4957

54. L-carnitine transport via ABC system
   ATP [cytosol] + L-Carnitine [extracellular space] + H2O [cytosol] → ADP [cytosol] + L-Carnitine [cytosol] + H+ [cytosol] + phosphate [cytosol]

55. Carnitine/butyrobetaine antiporter
   L-Carnitine [extracellular space] + gamma-butyrobetaine [cytosol] ⇌ L-Carnitine [cytosol] + gamma-butyrobetaine [extracellular space]
   Genes: 386585.9.peg.140

56. cytosine transport in via proton symport
   cytosine [extracellular space] + H+ [extracellular space] → cytosine [cytosol] + H+ [cytosol]
   Genes: 386585.9.peg.484

57. Crotonobetaine transport
   crotonobetaine [cytosol] → crotonobetaine [extracellular space]

58. Cyanate transport via proton symport
   Cyanate [extracellular space] + H+ [extracellular space] → Cyanate [cytosol] + H+ [cytosol]
   Genes: 386585.9.peg.489

59. L-cysteine reversible transport via proton symport
   L-cysteine [extracellular space] + H+ [extracellular space] ⇌ L-cysteine [cytosol] + H+ [cytosol]

60. cytidine transport in via proton symport
   Cytidine [extracellular space] + H+ [extracellular space] → Cytidine [cytosol] + H+ [cytosol]
   Genes: 386585.9.peg.3416 or 386585.9.peg.4008

61. Cytidine Transport in via Sodium Symport
   Cytidine [extracellular space] + Sodium [extracellular space] → Cytidine [cytosol] + Sodium [cytosol]
   Genes: 386585.9.peg.3182

62. deoxyadenosine transport in via proton symport reversible
   2-deoxyadenosine [extracellular space] + H+ [extracellular space] ⇌ 2-deoxyadenosine [cytosol] + H+ [cytosol]
   Genes: 386585.9.peg.3416 and 386585.9.peg.4008

63. D-Alanine Transport via Proton Symport
   D-alanine [extracellular space] + H+ [extracellular space] ⇌ D-alanine [cytosol] + H+ [cytosol]
   Genes: 386585.9.peg.5421 or 386585.9.peg.5421

64. deoxycytidine transport in via proton symport reversible
   Deoxycytidine [extracellular space] + H+ [extracellular space] ⇌ Deoxycytidine [cytosol] + H+ [cytosol]
   Genes: 386585.9.peg.3416 or 386585.9.peg.4008

65. Fatty acid (dodecanoate) transport via facilitated irreversible diffusion
   laurate [extracellular space] ⇌ laurate [cytosol]

66. 2-dehydro-3-deoxy-D-gluconate transport via proton symport, reversible
   2-Dehydro-3-deoxy-D-gluconate [extracellular space] + H+ [extracellular space] ⇌ 2-Dehydro-3-deoxy-D-gluconate [cytosol] + H+ [cytosol]
   Genes: 386585.9.peg.5056

67. deoxyguanosine transport in via proton symport
   Deoxyguanosine [extracellular space] + H+ [extracellular space] → Deoxyguanosine [cytosol] + H+ [cytosol]
   Genes: 386585.9.peg.3416 or 386585.9.peg.4008

68. 2,3-dihydroxicinnamic acid transport in via proton symport reversible
   2,3-dihydroxicinnamic acid [extracellular space] + H+ [extracellular space] ⇌ 2,3-dihydroxicinnamic acid [cytosol] + H+ [cytosol]

69. 3-(2,3-Dihydroxyphenyl)propanoate transport in via proton symport reversible
   3-(2,3-Dihydroxyphenyl)propanoate [extracellular space] + H+ [extracellular space] ⇌ 3-(2,3-Dihydroxyphenyl)propanoate [cytosol] + H+ [cytosol]

70. deoxyinosine transport in via proton symport
   Deoxyinosine [extracellular space] + H+ [extracellular space] → Deoxyinosine [cytosol] + H+ [cytosol]
   Genes: 386585.9.peg.3416 or 386585.9.peg.4008

71. Deoxyribose transport via ABC system
   ATP [cytosol] + 2-deoxy-D-ribose [extracellular space] + H2O [cytosol] → ADP [cytosol] + 2-deoxy-D-ribose [cytosol] + H+ [cytosol] + phosphate [cytosol]
   Genes: 386585.9.peg.4896 and 386585.9.peg.4897 and 386585.9.peg.4898 and 386585.9.peg.4899 and 386585.9.peg.5299

72. d_Serine transport via proton symport
   H+ [extracellular space] + D-serine [extracellular space] ⇌ H+ [cytosol] + D-serine [cytosol]
   Genes: 386585.9.peg.5421

73. deoxyuridine transport in via proton symport
   Deoxyuridine [extracellular space] + H+ [extracellular space] → Deoxyuridine [cytosol] + H+ [cytosol]
   Genes: 386585.9.peg.3416 or 386585.9.peg.4008

74. D-Lactate Transport via Proton Symport
   H+ [extracellular space] + (R)-lactate [extracellular space] ⇌ H+ [cytosol] + (R)-lactate [cytosol]

75. Ethanolamine transport in via proton symport
   etha [extracellular space] + H+ [extracellular space] → Ethanolamine [cytosol] + H+ [cytosol]
   Genes: 386585.9.peg.3461

76. ethanesulfonate transport via ABC system
   ATP [cytosol] + ethanesulfonate [extracellular space] + H2O [cytosol] → ADP [cytosol] + ethanesulfonate [cytosol] + H+ [cytosol] + phosphate [cytosol]
   Genes: 386585.9.peg.1138 and 386585.9.peg.1139 and 386585.9.peg.1141

77. Ethanol Reversible Transport
   ethanol [extracellular space] ⇌ ethanol [cytosol]

78. Fucose 1-phosphate transport via phosphate antiport
   L-Fucose 1-phosphate [extracellular space] + 2 phosphate [cytosol] ⇌ L-Fucose 1-phosphate [cytosol] + 2 phosphate [extracellular space]
   Genes: 386585.9.peg.4811

79. iron (II) transport via ABC system
   ATP [cytosol] + Fe2+ [extracellular space] + H2O [cytosol] → ADP [cytosol] + Fe2+ [cytosol] + H+ [cytosol] + phosphate [cytosol]
   Genes: 386585.9.peg.4440

80. iron (III) transport via ABC system, EC 3.6.3.30
   ATP [cytosol] + Fe3+ [extracellular space] + H2O [cytosol] → ADP [cytosol] + Fe3+ [cytosol] + H+ [cytosol] + phosphate [cytosol]

81. iron III transport
   Fe3+ [extracellular space] → Fe3+ [cytosol]
   Genes: 386585.9.peg.1371 and 386585.9.peg.1372

82. Ferrichrome transport via ABC module
   ATP [cytosol] + Ferrichrome [extracellular space] + H2O [cytosol] → ADP [cytosol] + Ferrichrome [cytosol] + H+ [cytosol] + phosphate [cytosol]
   Genes: 386585.9.peg.255 and 386585.9.peg.256 and 386585.9.peg.257

83. formate transport in via proton symport
   Formate [extracellular space] + H+ [extracellular space] ⇌ Formate [cytosol] + H+ [cytosol]

84. D-fructose transport via PEP:Pyr PTS
   D-Fructose [extracellular space] + Phosphoenolpyruvate [cytosol] → D-Fructose 1-phosphate [cytosol] + pyruvate [cytosol]
   Genes: (386585.9.peg.3188 and 386585.9.peg.3190) or (386585.9.peg.3188 and 386585.9.peg.3190 and 386585.9.peg.5042 and 386585.9.peg.5043 and 386585.9.peg.5101) or (386585.9.peg.3188 and 386585.9.peg.3190 and 386585.9.peg.5042 and 386585.9.peg.5043 and 386585.9.peg.5101 and 386585.9.peg.5102) or (386585.9.peg.5042 and 386585.9.peg.5043)

85. fumarate reversible transport via symport
   Fumarate [extracellular space] + H+ [extracellular space] ⇌ Fumarate [cytosol] + H+ [cytosol]
   Genes: 386585.9.peg.771

86. Glucose-6-phosphate transport via phosphate antiport
   D-Glucose 6-phosphate [extracellular space] + 2 phosphate [cytosol] ⇌ D-Glucose 6-phosphate [cytosol] + 2 phosphate [extracellular space]
   Genes: 386585.9.peg.4811

87. galactarate transport in via proton symport
   D-Galactarate [extracellular space] + H+ [extracellular space] ⇌ D-Galactarate [cytosol] + H+ [cytosol]
   Genes: 386585.9.peg.3814 or 386585.9.peg.4179 or 386585.9.peg.4179

88. D-galactonate transport via proton symport, reversible
   D-Galactonate [extracellular space] + H+ [extracellular space] ⇌ D-Galactonate [cytosol] + H+ [cytosol]
   Genes: 386585.9.peg.4839 or 386585.9.peg.5560

89. Galactitol transport via PEP:Pyr PTS
   galactitol [extracellular space] + Phosphoenolpyruvate [cytosol] → Galactitol 1-phosphate [cytosol] + pyruvate [cytosol]
   Genes: (386585.9.peg.3027 and 386585.9.peg.3028 and 386585.9.peg.3029 and 386585.9.peg.3407) or (386585.9.peg.3027 and 386585.9.peg.3028 and 386585.9.peg.3029 and 386585.9.peg.3435) or (386585.9.peg.3027 and 386585.9.peg.3028 and 386585.9.peg.3029 and 386585.9.peg.3853) or (386585.9.peg.3027 and 386585.9.peg.3028 and 386585.9.peg.3029 and 386585.9.peg.5100)

90. galacturonate transport in via proton symport
   D-Galacturonate [cytosol] + H+ [cytosol] ⇌ D-Galacturonate [extracellular space] + H+ [extracellular space]
   Genes: 386585.9.peg.4149

91. D-galactose transport via ABC system, EC 3.6.3.17
   ATP [cytosol] + D-Galactose [extracellular space] + H2O [cytosol] → ADP [cytosol] + D-Galactose [cytosol] + H+ [cytosol] + phosphate [cytosol]
   Genes: 386585.9.peg.3166 and 386585.9.peg.3167 and 386585.9.peg.3168

92. D-Galactose Transport via Proton Symport
   D-Galactose [extracellular space] + 2 H+ [extracellular space] ⇌ D-Galactose [cytosol] + 2 H+ [cytosol]
   Genes: 386585.9.peg.3865 or 386585.9.peg.3985

93. gamma-butyrobetaine transport
   gamma-butyrobetaine [cytosol] → gamma-butyrobetaine [extracellular space]

94. Glycoaldehydye reversible transport
   glycolaldehyde [extracellular space] ⇌ glycolaldehyde [cytosol]

95. D-gluconate transport via proton symport, reversible
   D-gluconate [extracellular space] + H+ [extracellular space] ⇌ D-gluconate [cytosol] + H+ [cytosol]
   Genes: 386585.9.peg.4447

96. glucarate transport in via proton symport
   D-glucarate(2-) [extracellular space] + H+ [extracellular space] ⇌ D-glucarate(2-) [cytosol] + H+ [cytosol]
   Genes: 386585.9.peg.3814 or 386585.9.peg.4179 or 386585.9.peg.4179

97. glucuronate transport in via proton symport
   D-glucuronate [extracellular space] + H+ [extracellular space] ⇌ D-glucuronate [cytosol] + H+ [cytosol]
   Genes: 386585.9.peg.4149

98. D-glucose transport via ABC system, EC 3.6.3.17
   ATP [cytosol] + D-glucose [extracellular space] + H2O [cytosol] → ADP [cytosol] + D-glucose [cytosol] + H+ [cytosol] + phosphate [cytosol]
   Genes: 386585.9.peg.2002

99. D-glucose transport via PEP:Pyr PTS
   D-glucose [extracellular space] + Phosphoenolpyruvate [cytosol] → D-Glucose 6-phosphate [cytosol] + pyruvate [cytosol]
   Genes: (386585.9.peg.1579 and 386585.9.peg.3407 and 386585.9.peg.3435 and 386585.9.peg.3436) or (386585.9.peg.1579 and 386585.9.peg.3436 and 386585.9.peg.3853) or (386585.9.peg.1579 and 386585.9.peg.3436 and 386585.9.peg.5100) or 386585.9.peg.2439 or 386585.9.peg.4829

100. L-glutamine transport via ABC system, EC 3.6.3.21
   ATP [cytosol] + L-glutamine [extracellular space] + H2O [cytosol] → ADP [cytosol] + L-glutamine [cytosol] + H+ [cytosol] + phosphate [cytosol]
   Genes: 386585.9.peg.1003

101. L-glutamate transport via ABC system, EC 3.6.3.21
   ATP [cytosol] + L-glutamate(1-) [extracellular space] + H2O [cytosol] → ADP [cytosol] + L-glutamate(1-) [cytosol] + H+ [cytosol] + phosphate [cytosol]
   Genes: 386585.9.peg.4324 and 386585.9.peg.4325 and 386585.9.peg.4326 and 386585.9.peg.805 and 386585.9.peg.806 and 386585.9.peg.807 and 386585.9.peg.808

102. 4-aminobutyrate/glutamate antiport
   4-Aminobutanoate [cytosol] + L-glutamate(1-) [extracellular space] ⇌ 4-Aminobutanoate [extracellular space] + L-glutamate(1-) [cytosol]
   Genes: 386585.9.peg.2202

103. 4-aminobutyrate reversible transport in via proton symport, irreversible
   4-Aminobutanoate [extracellular space] + H+ [extracellular space] → 4-Aminobutanoate [cytosol] + H+ [cytosol]
   Genes: 386585.9.peg.3678

104. L-glutamate transport via proton symport, reversible
   L-glutamate(1-) [extracellular space] + H+ [extracellular space] ⇌ L-glutamate(1-) [cytosol] + H+ [cytosol]
   Genes: 386585.9.peg.5286

105. Glycyl-L-asparagine transport via ABC system
   ATP [cytosol] + Glycyl-L-asparagine [extracellular space] + H2O [cytosol] → ADP [cytosol] + Glycyl-L-asparagine [cytosol] + H+ [cytosol] + phosphate [cytosol]
   Genes: 386585.9.peg.1024 or (386585.9.peg.1845 and 386585.9.peg.1847 and 386585.9.peg.1848 and 386585.9.peg.1849) or 386585.9.peg.2196 or 386585.9.peg.3203 or 386585.9.peg.4629 or 386585.9.peg.602

106. Glycyl-L-aspartate transport via ABC system
   ATP [cytosol] + Glycyl-L-aspartate [extracellular space] + H2O [cytosol] → ADP [cytosol] + Glycyl-L-aspartate [cytosol] + H+ [cytosol] + phosphate [cytosol]
   Genes: 386585.9.peg.1024 or (386585.9.peg.1845 and 386585.9.peg.1847 and 386585.9.peg.1848 and 386585.9.peg.1849) or 386585.9.peg.2196 or 386585.9.peg.3203 or 386585.9.peg.4629 or 386585.9.peg.602

107. Glycine betaine transport via ABC system
   ATP [cytosol] + glycine betaine [extracellular space] + H2O [cytosol] → ADP [cytosol] + glycine betaine [cytosol] + H+ [cytosol] + phosphate [cytosol]
   Genes: 386585.9.peg.3694 and 386585.9.peg.3696

108. Glycine betaine transport via proton symport, reversible
   glycine betaine [extracellular space] + H+ [extracellular space] ⇌ glycine betaine [cytosol] + H+ [cytosol]
   Genes: 386585.9.peg.2630

109. sn-Glycerol 3-phosphate transport via ABC system, EC 3.6.3.20
   ATP [cytosol] + Glycerol 3-phosphate [extracellular space] + H2O [cytosol] → ADP [cytosol] + Glycerol 3-phosphate [cytosol] + H+ [cytosol] + phosphate [cytosol]
   Genes: 386585.9.peg.4487 and 386585.9.peg.4488 and 386585.9.peg.4489 and 386585.9.peg.4490

110. glycerol-3-phosphate transport in via proton symport
   Glycerol 3-phosphate [extracellular space] + H+ [extracellular space] ⇌ Glycerol 3-phosphate [cytosol] + H+ [cytosol]
   Genes: 386585.9.peg.3259

111. Gly-Cys ABC transporter
   ATP [cytosol] + Gly-Cys [extracellular space] + H2O [cytosol] → ADP [cytosol] + Gly-Cys [cytosol] + H+ [cytosol] + phosphate [cytosol]
   Genes: 386585.9.peg.1024 or (386585.9.peg.1845 and 386585.9.peg.1847 and 386585.9.peg.1848 and 386585.9.peg.1849) or 386585.9.peg.2196 or 386585.9.peg.3203 or 386585.9.peg.4629 or 386585.9.peg.602

112. Glycerol Transport via Channel
   Glycerol [cytosol] ⇌ Glycerol [extracellular space]
   Genes: 386585.9.peg.5074

113. Glycyl-L-glutamine transport via ABC system
   ATP [cytosol] + Glycyl-L-glutamine [extracellular space] + H2O [cytosol] → ADP [cytosol] + Glycyl-L-glutamine [cytosol] + H+ [cytosol] + phosphate [cytosol]
   Genes: 386585.9.peg.1024 or (386585.9.peg.1845 and 386585.9.peg.1847 and 386585.9.peg.1848 and 386585.9.peg.1849) or 386585.9.peg.2196 or 386585.9.peg.3203 or 386585.9.peg.4629 or 386585.9.peg.602

114. Glycyl-L-glutamate transport via ABC system
   ATP [cytosol] + Glycyl-L-glutamate [extracellular space] + H2O [cytosol] → ADP [cytosol] + Glycyl-L-glutamate [cytosol] + H+ [cytosol] + phosphate [cytosol]
   Genes: 386585.9.peg.1024 or (386585.9.peg.1845 and 386585.9.peg.1847 and 386585.9.peg.1848 and 386585.9.peg.1849) or 386585.9.peg.2196 or 386585.9.peg.3203 or 386585.9.peg.4629 or 386585.9.peg.602

115. Transport of Glycylleucine by the Apical Pept1 Amino Acid Transporters
   Glycylleucine [extracellular space] + H+ [extracellular space] → Glycylleucine [cytosol] + H+ [cytosol]
   Genes: 386585.9.peg.1024 or (386585.9.peg.1845 and 386585.9.peg.1847 and 386585.9.peg.1848 and 386585.9.peg.1849) or 386585.9.peg.2196 or 386585.9.peg.3203 or 386585.9.peg.4629 or 386585.9.peg.602

116. Glycyl-L-methionine transport via ABC system
   ATP [cytosol] + Glycyl-L-methionine [extracellular space] + H2O [cytosol] → ADP [cytosol] + Glycyl-L-methionine [cytosol] + H+ [cytosol] + phosphate [cytosol]
   Genes: 386585.9.peg.1024 or (386585.9.peg.1845 and 386585.9.peg.1847 and 386585.9.peg.1848 and 386585.9.peg.1849) or 386585.9.peg.2196 or 386585.9.peg.3203 or 386585.9.peg.4629 or 386585.9.peg.602